One subsystem of EMBL GEMs Acholeplasma modicum ATCC 29102, a genome-scale metabolic model of Acholeplasma modicum ATCC 29102: 3 reactions and 4 genes.
The model file names no subsystems; reactions are grouped by the subsystem or pathway that their identifiers have in BiGG, VMH, KEGG or MetaCyc, so a group may be only a fragment of its pathway.

1. CTP synthase (glutamine), EC 6.3.4.2
   ATP + L-Glutamine + H2O + UTP -> ADP + CTP + L-Glutamate + 2 H+ + Phosphate  (cytosol)
   Genes: WP_026391991.1

2. Guanylate kinase  GMPdATP, EC 2.7.4.8
   DATP + GMP <-> DADP + GDP  (cytosol)
   Genes: WP_026391905.1 or WP_051615734.1

3. GMP reductase, EC 1.7.1.7
   GMP + 2 H+ + NADPH -> IMP + NADP+ + Ammonium  (cytosol)
   Genes: WP_026391257.1

Subsystem: Purine and Pyrimidine Biosynthesis